One subsystem of Generated by homology with MetaCyc database (JunGeng/Microbiota-D3), a genome-scale metabolic model of Faecalibacterium prausnitzii: 4 reactions and 4 genes.

1. fumarase;fumarate hydratase;fumarase C;fumarase A;fumarase B, EC 4.2.1.2
   (S)-malate <-> fumarate + H2O  (system)
   Genes: WP_005936462.1

2. citrate synthase, EC 2.3.3.16, 2.3.3.1
   acetyl-CoA + oxaloacetate + H2O -> citrate + CoA + H+  (system)
   Genes: WP_005931146.1

3. isocitrate dehydrogenase;NADP-dependent isocitrate dehydrogenase;NADP+-dependent isocitrate dehydrogenase, EC 1.1.1.42
   NADP+ + D-threo-isocitrate <-> 2-oxoglutarate + CO2 + NADPH  (system)
   Genes: WP_005930182.1

4. succinate dehydrogenase (quinone), EC 1.3.5.1
   ETR-Quinones + succinate -> ETR-Quinols + fumarate  (system)
   Genes: WP_005935834.1

Subsystem: methylaspartate cycle